Path2Models BMID000000142758: Pyrimidine metabolism
Organism: Streptococcus salivarius (strain 57.I)
64 reactions and 44 genes.
The model assigns no subsystems; reactions are grouped by the KEGG pathway of their KEGG reaction, so a group may be only a fragment of its pathway. Arrows are two-way because the pipeline did not curate directions.

- UDP + ADP <-> ATP + UMP(2-) in the intracellular. ATP:UMP phosphotransferase (EC 2.7.4.14, 2.7.4.22, 2.7.4.25, 2.7.4.4), encoded by Ssal_01757 or Ssal_01193.
- uracil + 5-phosphoribosyl diphosphate <-> diphosphate(3-) + UMP(2-) in the intracellular. UMP:diphosphate phospho-alpha-D-ribosyltransferase (EC 2.4.2.9), encoded by Ssal_01644 or Ssal_01836.
- orotate + 5-phosphoribosyl diphosphate <-> diphosphate(3-) + orotidine 5'-phosphate(3-) in the intracellular. Orotidine-5'-phosphate:diphosphate phospho-alpha-D-ribosyl-transferase (EC 2.4.2.10), encoded by Ssal_01081.
- H(+) + orotidine 5'-phosphate(3-) <-> CO(2) + UMP(2-) in the intracellular. orotidine-5'-phosphate carboxy-lyase (UMP-forming) (EC 4.1.1.23), encoded by Ssal_01080.
- H(+) + ADP + UMP(2-) <-> uridine + ATP in the intracellular. ATP:uridine 5'-phosphotransferase (EC 2.7.1.48), encoded by Ssal_01355.
- 2 H(+) + UDP + UMP(2-) <-> UTP (3-) + uridine in the intracellular. UTP:uridine 5'-phosphotransferase (EC 2.7.1.48), encoded by Ssal_01355.
- H(+) + uridine + GTP <-> H(+) + GDP(2-) + UMP(2-) in the intracellular. GTP:uridine 5'-phosphotransferase (EC 2.7.1.48), encoded by Ssal_01355.
- H(+) + cytidine + GTP <-> H(+) + GDP(2-) + CMP in the intracellular. GTP:cytidine 5'-phosphotransferase (EC 2.7.1.-, 2.7.1.48), encoded by Ssal_01355.
- 2 H(+) + UMP(2-) + IDP <-> uridine + ITP(3-) in the intracellular. ITP:uridine 5'-phosphotransferase (EC 2.7.1.48), encoded by Ssal_01355.
- 2 H(+) + CMP + IDP <-> cytidine + ITP(3-) in the intracellular. ITP:cytidine 5'-phosphotransferase (EC 2.7.1.48), encoded by Ssal_01355.
- H(+) + CMP + ADP <-> ATP + cytidine in the intracellular. ATP:cytidine 5'-phosphotransferase (EC 2.7.1.-, 2.7.1.48, 2.7.1.76), encoded by Ssal_01355.
- 2 H(+) + UDP + CMP <-> UTP (3-) + cytidine in the intracellular. UTP:cytidine 5'-phosphotransferase (EC 2.7.1.48), encoded by Ssal_01355.
- H(+) + CMP + dADP <-> dATP + cytidine in the intracellular. dATP:cytidine 5'-phosphotransferase (EC 2.7.1.48), encoded by Ssal_01355.
- 2 H(+) + CMP + dGDP <-> cytidine + dGTP(3-) in the intracellular. dGTP:cytidine 5'-phosphotransferase (EC 2.7.1.48), encoded by Ssal_01355.
- 2 H(+) + dTDP + CMP <-> cytidine + dTTP(3-) in the intracellular. dTTP:cytidine 5'-phosphotransferase (EC 2.7.1.48), encoded by Ssal_01355.
- 2 H(+) + CMP + dCDP <-> cytidine + dCTP(3-) in the intracellular. dCTP:cytidine 5'-phosphotransferase (EC 2.7.1.48), encoded by Ssal_01355.
- 2 H(+) + CMP + dUDP <-> cytidine + dUTP(3-) in the intracellular. dUTP:cytidine 5'-phosphotransferase (EC 2.7.1.48), encoded by Ssal_01355.
- H(+) + H2O + cytidine <-> NH4(+) + uridine in the intracellular. Cytidine aminohydrolase (EC 3.5.4.5), encoded by Ssal_00949.
- 2 H(+) + CTP(3-) + ADP + phosphate <-> UTP (3-) + NH4(+) + ATP in the intracellular. UTP:ammonia ligase (ADP-forming) (EC 6.3.4.2), encoded by Ssal_02036.
- H(+) + H2O + dCMP(2-) <-> NH4(+) + dUMP in the intracellular. dCMP aminohydrolase (EC 3.5.4.12, 3.5.4.14), encoded by Ssal_00281.
- H2O + dUTP(3-) <-> H(+) + diphosphate(3-) + dUMP in the intracellular. dUTP nucleotidohydrolase (EC 3.6.1.19, 3.6.1.23), encoded by Ssal_00182 or Ssal_01921.
- dUDP + ADP <-> dUMP + ATP in the intracellular. ATP:dUMP phosphotransferase (EC 2.7.4.14, 2.7.4.22, 2.7.4.25, 2.7.4.4, 2.7.4.9, 2.7.4.-), encoded by Ssal_01673.
- H(+) + dUMP + ADP <-> ATP + 2'-deoxyuridine in the intracellular. ATP:deoxyuridine 5'-phosphotransferase (EC 2.7.1.21, 2.7.1.76), encoded by Ssal_00916.
- H(+) + H2O + 2'-deoxycytidine <-> NH4(+) + 2'-deoxyuridine in the intracellular. Deoxycytidine aminohydrolase (EC 3.5.4.14, 3.5.4.5), encoded by Ssal_00949.
- 2'-deoxyuridine + phosphate <-> uracil + 2-deoxy-alpha-D-ribose 1-phosphate(2-) in the intracellular. deoxyuridine:orthophosphate 2-deoxy-D-ribosyltransferase (EC 2.4.2.1, 2.4.2.2, 2.4.2.23, 2.4.2.4), encoded by Ssal_01029 or Ssal_01032.
- (6R)-5,10-methylenetetrahydrofolate + dUMP <-> dTMP + dihydrofolate(2-) in the intracellular. 5,10-Methylenetetrahydrofolate:dUMP C-methyltransferase (EC 2.1.1.45), encoded by Ssal_01582.
- dTDP + ADP <-> dTMP + ATP in the intracellular. ATP:dTMP phosphotransferase (EC 2.7.4.12, 2.7.4.9), encoded by Ssal_01673.
- H(+) + dTMP + ADP <-> ATP + thymidine in the intracellular. ATP:thymidine 5'-phosphotransferase (EC 2.7.1.21), encoded by Ssal_00916.
- diphosphate(3-) + A 3'-phosphopolynucleotide <-> UTP (3-) + A 3'-phosphopolynucleotide in the intracellular. UTP:RNA uridylyltransferase (EC 2.7.7.48, 2.7.7.52, 2.7.7.6), encoded by Ssal_00110 or Ssal_00138 or Ssal_00140 or Ssal_00637 or Ssal_02039.
- UDP + A 3'-phosphopolynucleotide <-> A 3'-phosphopolynucleotide + phosphate in the intracellular. polyribonucleotide:phosphate uridylyltransferase (EC 2.7.7.8), encoded by Ssal_02091.
- A 3'-phosphopolynucleotide + CTP(3-) <-> diphosphate(3-) + A 3'-phosphopolynucleotide in the intracellular. CTP:RNA cytidylyltransferase (DNA-directed) (EC 2.7.7.48, 2.7.7.6), encoded by Ssal_00110 or Ssal_00138 or Ssal_00140 or Ssal_00637 or Ssal_02039.
- CDP + A 3'-phosphopolynucleotide <-> A 3'-phosphopolynucleotide + phosphate in the intracellular. polyribonucleotide:phosphate cytidylyltransferase (EC 2.7.7.8), encoded by Ssal_02091.
- diphosphate(3-) + DNA <-> dCTP(3-) + DNA in the intracellular. Deoxycytidine triphosphate:DNA deoxynucleotidyltransferase (DNA-directed) (EC 2.7.7.7), encoded by Ssal_00262 or Ssal_00440 or Ssal_01242 or Ssal_01271 or Ssal_01390 or Ssal_01672 or Ssal_02107.
- 2 H(+) + dCDP + UMP(2-) <-> uridine + dCTP(3-) in the intracellular. dCTP:uridine 5'-phosphotransferase (EC 2.7.1.48), encoded by Ssal_01355.
- thioredoxin + CTP(3-) <-> thioredoxin disulfide + H2O + dCTP(3-) in the intracellular. 2'-Deoxyuridine 5'-triphosphate:oxydized-thioredoxin 2'-oxidoreductase (EC 1.17.4.2), encoded by Ssal_00064.
- H(+) + ATP + dCDP <-> dCTP(3-) + ADP in the intracellular. ATP:dCDP phosphotransferase (EC 2.7.4.6), encoded by Ssal_01023.
- thioredoxin + UDP <-> thioredoxin disulfide + H2O + dUDP in the intracellular. 2'-Deoxyuridine 5'-diphosphate:oxidized-thioredoxin 2'-oxidoreductase (EC 1.17.4.1), encoded by Ssal_01368 or Ssal_01369.
- 2 H(+) + dUDP + UMP(2-) <-> uridine + dUTP(3-) in the intracellular. dUTP:uridine 5'-phosphotransferase (EC 2.7.1.48), encoded by Ssal_01355.
- thioredoxin disulfide + H2O + dUTP(3-) <-> UTP (3-) + thioredoxin in the intracellular. 2'-Deoxyuridine 5'-triphosphate:oxydized-thioredoxin 2'-oxidoreductase (EC 1.17.4.2), encoded by Ssal_00064.
- H(+) + thioredoxin disulfide + NADPH <-> thioredoxin + NADP(+) in the intracellular. NADPH:oxidized-thioredoxin oxidoreductase (EC 1.6.4.5, 1.8.1.9), encoded by Ssal_00386 or Ssal_00650.
- thioredoxin + CDP <-> thioredoxin disulfide + H2O + dCDP in the intracellular. 2'-Deoxycytidine diphosphate:oxidized-thioredoxin 2'-oxidoreductase (EC 1.17.4.1), encoded by Ssal_01368 or Ssal_01369.
- dCDP + ADP <-> dCMP(2-) + ATP in the intracellular. ATP:dCMP phosphotransferase (EC 2.7.4.14, 2.7.4.25, 2.7.4.-), encoded by Ssal_01193.
- H2O + dCDP <-> H(+) + dCMP(2-) + phosphate in the intracellular. dCDP nucleotidohydrolase (EC 3.6.1.12, 3.6.1.15, 3.6.1.19, 3.6.1.6, 3.6.1.9), encoded by Ssal_01193.
- H(+) + UDP + ATP <-> UTP (3-) + ADP in the intracellular. ATP:UDP phosphotransferase (EC 2.7.4.6), encoded by Ssal_01023.
- 2 H(+) + CTP(3-) + ADP + L-glutamate + phosphate <-> UTP (3-) + H2O + ATP + L-glutamine zwitterion in the intracellular. UTP:L-glutamine amido-ligase (ADP-forming) (EC 6.3.4.2), encoded by Ssal_02036.
- H2O + 2 ATP + L-glutamine zwitterion + bicarbonate <-> 2 H(+) + carbamoyl phosphate(2-) + 2 ADP + L-glutamate + phosphate in the intracellular. hydrogen-carbonate:L-glutamine amido-ligase (ADP-forming, carbamate-phosphorylating) (EC 6.3.5.5), encoded by Ssal_01639 or Ssal_01640.
- H(+) + N-carbamoyl-L-aspartate(2-) + phosphate <-> carbamoyl phosphate(2-) + L-aspartate(1-) in the intracellular. carbamoyl-phosphate:L-aspartate carbamoyltransferase (EC 2.1.3.2), encoded by Ssal_01641.
- H(+) + diphosphate(3-) + UMP(2-) <-> UTP (3-) + H2O in the intracellular. Uridine triphosphate pyrophosphohydrolase (EC 3.1.3.31, 3.1.4.1, 3.6.1.19, 3.6.1.23, 3.6.1.8, 3.6.1.9), encoded by Ssal_01921.
- H(+) + ATP + dUDP <-> dUTP(3-) + ADP in the intracellular. ATP:dUDP phosphotransferase (EC 2.7.4.6), encoded by Ssal_01023.
- H(+) + dADP + UMP(2-) <-> dATP + uridine in the intracellular. dATP:uridine 5'-phosphotransferase (EC 2.7.1.48), encoded by Ssal_01355.
- 2 H(+) + dGDP + UMP(2-) <-> uridine + dGTP(3-) in the intracellular. dGTP:uridine 5'-phosphotransferase (EC 2.7.1.48), encoded by Ssal_01355.
- 2 H(+) + dTDP + UMP(2-) <-> uridine + dTTP(3-) in the intracellular. dTTP:uridine 5'-phosphotransferase (EC 2.7.1.48), encoded by Ssal_01355.
- diphosphate(3-) + DNA <-> dTTP(3-) + DNA in the intracellular. deoxythymidine triphosphate:DNA deoxynucleotidyltransferase (DNA-directed) (EC 2.7.7.7), encoded by Ssal_00262 or Ssal_00440 or Ssal_01242 or Ssal_01271 or Ssal_01390 or Ssal_01672 or Ssal_02107.
- H(+) + dTDP + ATP <-> dTTP(3-) + ADP in the intracellular. ATP:dTDP phosphotransferase (EC 2.7.4.6), encoded by Ssal_01023.
- cytidine + phosphate <-> alpha-D-ribose 1-phosphate(2-) + cytosine in the intracellular. Cytidine:orthophosphate alpha-D-ribosyltransferase (EC 2.4.2.2), encoded by Ssal_00947.
- H2O + cytidine <-> beta-D-ribose + cytosine in the intracellular. Cytidine ribohydrolase (EC 3.2.2.1, 3.2.2.3, 3.2.2.8), encoded by Ssal_00947.
- orotate + succinate(2-) <-> (S)-dihydroorotate + fumarate(2-) in the intracellular. (S)-dihydroorotate:fumarate oxidoreductase (EC 1.3.98.1), encoded by Ssal_01079 or Ssal_01281.
- H2O + (S)-dihydroorotate <-> H(+) + N-carbamoyl-L-aspartate(2-) in the intracellular. (S)-dihydroorotate amidohydrolase (EC 3.5.2.3), encoded by Ssal_01152.
- orotate + a quinol <-> a quinone + (S)-dihydroorotate in the intracellular. (S)-dihydroorotate:quinone oxidoreductase (EC 1.3.5.2), encoded by Ssal_01079 or Ssal_01281.
- H(+) + NADH(2-) + orotate <-> (S)-dihydroorotate + NAD(+) in the intracellular. (S)-dihydroorotate:NAD+ oxidoreductase (EC 1.3.1.14, 1.3.3.2, 1.3.99.11), encoded by Ssal_01079 or Ssal_01281.
- H(+) + CDP + ATP <-> CTP(3-) + ADP in the intracellular. ATP:CDP phosphotransferase (EC 2.7.4.3, 2.7.4.6), encoded by Ssal_01023.
- CDP + ADP <-> ATP + CMP in the intracellular. ATP:CMP phosphotransferase (EC 2.7.4.14, 2.7.4.25, 2.7.4.3), encoded by Ssal_01193.
- H2O + 2',3'-cyclic UMP <-> H(+) + 3'-UMP in the intracellular. 2',3'-Cyclic UMP 3'-nucleotidohydrolase (EC 3.1.4.16), encoded by Ssal_02030.
- H2O + 2',3'-cyclic CMP <-> H(+) + 3'-CMP in the intracellular. 2',3'-Cyclic CMP 3'-nucleotidohydrolase (EC 3.1.4.16), encoded by Ssal_02030.

Genes: Ssal_01368, Ssal_01369, Ssal_01757, Ssal_01193, Ssal_01639, Ssal_01640, Ssal_01641, Ssal_01152, Ssal_01079, Ssal_01281, Ssal_01081, Ssal_02091, Ssal_00110, Ssal_00138, Ssal_00140, Ssal_00637, Ssal_02039, Ssal_01023, Ssal_02036, Ssal_01644, Ssal_01836, Ssal_01355, Ssal_00949, Ssal_00947, Ssal_00386, Ssal_00650, Ssal_00064, Ssal_00262, Ssal_00440, Ssal_01242, Ssal_01271, Ssal_01390, Ssal_01672, Ssal_02107, Ssal_00281, Ssal_00182, Ssal_01921, Ssal_01673, Ssal_00916, Ssal_01029, Ssal_01032, Ssal_01582, Ssal_01080, Ssal_02030